AGORA2 Enterococcus faecium E0333: Glycolysis/gluconeogenesis
Organism: Enterococcus faecium E0333
29 reactions and 41 genes.

1. 6-phospho-beta-glucosidase, EC 3.2.1.86
   H2O + Salicin 6-phosphate → 2-(Hydroxymethyl)phenol + D-Glucose 6-phosphate  (cytosol)
   Genes: OGG_RS10185 or OGG_RS12265 or OGG_RS15840 or OGG_RS16620 or OGG_RS15825 or OGG_RS10180
   MetaNetX MNXR68225

2. alpha-D-Glucose 6-phosphate ketol-isomerase, EC 5.3.1.9
   D-Glucose 6-phosphate ⇌ beta-D-glucose 6-phosphate  (cytosol)
   Genes: OGG_RS09445
   MetaNetX MNXR69084

3. beta-D-Glucose 6-phosphate ketol-isomerase, EC 5.3.1.9
   beta-D-glucose 6-phosphate ⇌ D-Fructose 6-phosphate  (cytosol)
   Genes: OGG_RS09445
   MetaNetX MNXR82946

4. Phosphofructokinase, EC 2.7.1.11
   ATP + D-Fructose 6-phosphate → ADP + D-Fructose 1,6-bisphosphate + H+  (cytosol)
   Genes: 1138884.3.1611_22.peg
   MetaNetX MNXR102507

5. Fructose-Bisphosphate Aldolase, EC 4.1.2.13
   D-Fructose 1,6-bisphosphate ⇌ Dihydroxyacetone phosphate + Glyceraldehyde 3-phosphate  (cytosol)
   Genes: 1138884.3.1333_5.peg or 1138884.3.1961_5.peg
   Rhea 14732; KEGG R01068; MetaNetX MNXR99459

6. Triose-Phosphate Isomerase, EC 5.3.1.1
   Dihydroxyacetone phosphate ⇌ Glyceraldehyde 3-phosphate  (cytosol)
   Genes: 1138884.3.954_45.peg
   KEGG R01015; MetaNetX MNXR104918

7. Glyceraldehyde-3-Phosphate Dehydrogenase, EC 1.2.1.12, 1.2.1.59
   Glyceraldehyde 3-phosphate + NAD+ + phosphate ⇌ 3-Phospho-D-glyceroyl phosphate + H+ + NADH  (cytosol)
   Genes: 1138884.3.294_11.peg or 1138884.3.956_11.peg
   Rhea 10303; KEGG R01061; MetaNetX MNXR100040

8. Phosphoglycerate Kinase, EC 2.7.2.3
   3-Phospho-D-glycerate + ATP ⇌ 3-Phospho-D-glyceroyl phosphate + ADP  (cytosol)
   Genes: 1138884.3.955_30.peg
   Rhea 14804; KEGG R01512; MetaNetX MNXR102538

9. Fructose-Bisphosphatase, EC 3.1.3.11
   D-Fructose 1,6-bisphosphate + H2O → D-Fructose 6-phosphate + phosphate  (cytosol)
   Genes: 1138884.3.986_9.peg
   MetaNetX MNXR99465

10. Glucose-6-Phosphate Isomerase, EC 5.3.1.9
   D-Glucose 6-phosphate ⇌ D-Fructose 6-phosphate  (cytosol)
   Genes: 1138884.3.718_27.peg
   MetaNetX MNXR102535

11. phosphoglucomutase, EC 5.4.2.2
   beta D-Glucose 1-phosphate ⇌ beta-D-glucose 6-phosphate  (cytosol)
   Genes: OGG_RS14395 or OGG_RS11115 or OGG_RS17775 or OGG_RS16015 or OGG_RS12340
   MetaNetX MNXR6562

12. Phosphoglucomutase, EC 5.4.2.2, 5.4.2.5, 5.4.2.8
   D-Glucose 1-phosphate ⇌ D-Glucose 6-phosphate  (cytosol)
   Genes: OGG_RS10170
   KEGG R08639; MetaNetX MNXR102548

13. Salicin 6 phosphate glucohydrolase, EC 3.2.1.86
   H2O + Salicin 6-phosphate → 2-(Hydroxymethyl)phenol + beta-D-glucose 6-phosphate  (cytosol)
   Genes: OGG_RS15825 or OGG_RS10180 or OGG_RS10185 or OGG_RS16620 or OGG_RS15840 or OGG_RS12265
   MetaNetX MNXR54928

14. Arbutin 6-phosphate glucohydrolase, EC 3.2.1.86
   Arbutin 6-phosphate + H2O → D-Glucose 6-phosphate + Hydroquinone  (cytosol)
   Genes: OGG_RS15840 or OGG_RS12265 or OGG_RS16620 or OGG_RS10185 or OGG_RS10180 or OGG_RS15825
   MetaNetX MNXR80352

15. Arbutin 6-phosphate glucohydrolase, EC 3.2.1.86
   Arbutin 6-phosphate + H2O → beta-D-glucose 6-phosphate + Hydroquinone  (cytosol)
   Genes: OGG_RS15840 or OGG_RS12265 or OGG_RS16620 or OGG_RS10185 or OGG_RS10180 or OGG_RS15825
   MetaNetX MNXR79708

16. Acetyl Coenzyme A Synthetase, EC 6.2.1.1
   Acetate + ATP + CoA → Acetyl-CoA + AMP + Diphosphate  (cytosol)
   Rhea 23179; KEGG R00235; MetaNetX MNXR95413

17. pyruvate dehydrogenase (dihydrolipoamide) reversible, EC 2.3.1.12
   S-Acetyldihydrolipoamide + CoA ⇌ Acetyl-CoA + dihydrolipoamide  (cytosol)
   Genes: OGG_RS07090
   MetaNetX MNXR55828

18. pyruvate dehydrogenase (dihydrolipoamide dehydrogenase), EC 1.8.1.4
   dihydrolipoamide + NAD+ → H+ + lipoamide + NADH  (cytosol)
   Genes: OGG_RS07095 or OGG_RS11795
   MetaNetX MNXR55548

19. alcohol dehydrogenase (ethanol), EC 1.1.1.1, 1.1.1.71
   Ethanol + NAD+ ⇌ Acetaldehyde + H+ + NADH  (cytosol)
   Genes: OGG_RS15240 or OGG_RS16645
   Rhea 25293; KEGG R00754; MetaNetX MNXR95725

20. 6-phospho-beta-glucosidase, EC 3.2.1.86
   6-Phospho-beta-D-glucosyl-(1,4)-D-glucose + H2O → D-Glucose 6-phosphate + D-glucose  (cytosol)
   Genes: OGG_RS10180 or OGG_RS15825 or OGG_RS16620 or OGG_RS15840 or OGG_RS12265 or OGG_RS10185
   MetaNetX MNXR93692

21. aldose 1-epimerase (glucose), reversible, EC 5.1.3.3
   beta D-glucose ⇌ D-glucose  (cytosol)
   Genes: OGG_RS16010 or OGG_RS11690 or OGG_RS16165
   MetaNetX MNXR93728

22. Hexokinase (D-Glucose:ATP), EC 2.7.1.1, 2.7.1.2
   ATP + D-glucose → ADP + D-Glucose 6-phosphate + H+  (cytosol)
   Genes: OGG_RS09305
   Rhea 17828; KEGG R00299; MetaNetX MNXR100612

23. Enolase, EC 4.2.1.11
   D-Glycerate 2-phosphate ⇌ H2O + Phosphoenolpyruvate  (cytosol)
   Genes: 1138884.3.953_3.peg
   Rhea 10167; KEGG R00658; MetaNetX MNXR97932

24. Pyruvate Kinase, EC 2.7.1.40
   ADP + H+ + Phosphoenolpyruvate → ATP + Pyruvate  (cytosol)
   Genes: 1138884.3.1612_36.peg
   Rhea 18160; KEGG R00200; MetaNetX MNXR103371

25. L-Lactate Dehydrogenase, EC 1.1.1.27
   L-lactate + NAD+ ⇌ H+ + NADH + Pyruvate  (cytosol)
   Genes: OGG_RS07820 or OGG_RS18245
   Rhea 23447; KEGG R00703; MetaNetX MNXR101040

26. fructose-1-phosphate kinase, EC 2.7.1.56
   ATP + D-Fructose 1-phosphate → ADP + D-Fructose 1,6-bisphosphate + H+  (cytosol)
   Genes: OGG_RS06245 and (OGG_RS08845 or OGG_RS06245)
   MetaNetX MNXR2301

27. ATPD-glucose 6-phosphotransferase, EC 2.7.1.1
   ATP + beta D-glucose → ADP + beta-D-glucose 6-phosphate + H+  (cytosol)
   Genes: OGG_RS09305
   MetaNetX MNXR5673

28. Phosphofructokinase, EC 2.7.1.11
   ATP + D-Tagatose 6-phosphate → ADP + H+ + D-Tagatose 1,6-biphosphate  (cytosol)
   Genes: ((OGG_RS08845 or OGG_RS06245) and OGG_RS06245) or OGG_RS14055
   MetaNetX MNXR4173

29. Phosphoglycerate Mutase, EC 5.4.2.1, 5.4.2.11, 5.4.2.12
   D-Glycerate 2-phosphate ⇌ 3-Phospho-D-glycerate  (cytosol)
   Genes: 1138884.3.1265_33.peg or 1138884.3.1688_33.peg or 1138884.3.567_33.peg
   Rhea 15904; KEGG R01518; MetaNetX MNXR102547